Fatty acid biosynthesis in Escherichia coli KTE138
Subsystem of AGORA2 Escherichia coli KTE138, a genome-scale metabolic model of Escherichia coli KTE138, version 2.01. It holds 3 reactions and 2 genes.

reaction | equation | compartment | EC | gene rule | PMID
HOPC4OR: 3-Hydroxy-OPC4-CoA :NAD+ Oxidoreductase | 3-Hydroxy-OPC4-CoA + NAD+ ⇌ 3-Oxo-OPC4-CoA + H+ + NADH | cytosol | - | WK1_RS02660 or WK1_RS10140 | -
HOPC6OR: 3-Hydroxy-OPC6-CoA:NAD+ Oxidoreductase | 3-Hydroxy-OPC6-CoA + NAD+ ⇌ 3-Oxo-OPC6-CoA + H+ + NADH | cytosol | - | WK1_RS10140 or WK1_RS02660 | -
HOPC8OR: 3-Hydroxy-OPC8-CoA:NAD+ Oxidoreductase | 3-Hydroxy-OPC8-CoA + NAD+ ⇌ 3-Oxo-OPC8-CoA + H+ + NADH | cytosol | - | WK1_RS10140 or WK1_RS02660 | -